One subsystem of EMBL GEMs Nesterenkonia massiliensis NP1, a genome-scale metabolic model of Nesterenkonia massiliensis NP1: 22 reactions and 20 genes.
The model file names no subsystems; reactions are grouped by the subsystem or pathway that their identifiers have in BiGG, VMH, KEGG or MetaCyc, so a group may be only a fragment of its pathway.

reaction | equation | compartment | EC | gene rule | PMID
Acetylornithine deacetylase | N2-Acetyl-L-ornithine + H2O => Acetate + Ornithine | cytosol | 3.5.1.16 | - | -
Ornithine carbamoyltransferase | Carbamoyl phosphate + Ornithine <=> L-Citrulline + H+ + Phosphate | cytosol | 2.1.3.3 | WP_044496325.1 | -
Argininosuccinate synthase | L-Aspartate + ATP + L-Citrulline => AMP + N(omega)-(L-Arginino)succinate + H+ + Diphosphate | cytosol | 6.3.4.5 | WP_044496624.1 | -
Argininosuccinate lyase | N(omega)-(L-Arginino)succinate <=> L-Arginine + Fumarate | cytosol | 4.3.2.1 | WP_044496623.1 | -
Ornithine cyclodeaminase | Ornithine => Ammonium + L-Proline | cytosol | 4.3.1.12 | WP_044493272.1 or WP_049897658.1 | -
Proline dehydrogenase | Flavin adenine dinucleotide oxidized + L-Proline => 1-Pyrroline-5-carboxylate + Flavin adenine dinucleotide reduced + H+ | cytosol | 1.5.99.8 | WP_044493347.1 or WP_044495232.1 or WP_044495680.1 | -
1-pyrroline-5-carboxylate dehydrogenase | 1-Pyrroline-5-carboxylate + 2 H2O + Nicotinamide adenine dinucleotide => L-Glutamate + H+ + Nicotinamide adenine dinucleotide - reduced | cytosol | 1.5.1.12 | WP_044493347.1 or WP_044495232.1 or WP_044495680.1 | -
N-acetylglutamate synthase | Acetyl-CoA + L-Glutamate => N-Acetyl-L-glutamate + Coenzyme A + H+ | cytosol | 2.3.1.1 | WP_044495309.1 or WP_044496328.1 | -
Acetylglutamate kinase | N-Acetyl-L-glutamate + ATP => N-Acetyl-L-glutamyl 5-phosphate + ADP | cytosol | 2.7.2.8 | WP_044496327.1 | -
N-acetyl-g-glutamyl-phosphate reductase | N-Acetyl-L-glutamate 5-semialdehyde + Nicotinamide adenine dinucleotide phosphate + Phosphate <=> N-Acetyl-L-glutamyl 5-phosphate + H+ + Nicotinamide adenine dinucleotide phosphate - reduced | cytosol | 1.2.1.38 | WP_044496330.1 | -
Acetylornithine transaminase | N2-Acetyl-L-ornithine + 2-Oxoglutarate <=> N-Acetyl-L-glutamate 5-semialdehyde + L-Glutamate | cytosol | 2.6.1.11 | WP_044496326.1 | -
Glutamate 5-kinase | ATP + L-Glutamate => ADP + L-Glutamate 5-phosphate | cytosol | 2.7.2.11 | WP_044494904.1 | -
Glutamate-5-semialdehyde dehydrogenase | L-Glutamate 5-phosphate + H+ + Nicotinamide adenine dinucleotide phosphate - reduced => L-Glutamate 5-semialdehyde + Nicotinamide adenine dinucleotide phosphate + Phosphate | cytosol | 1.2.1.41 | WP_044494902.1 | -
L-glutamate 5-semialdehyde dehydratase (spontaneous) | L-Glutamate 5-semialdehyde => 1-Pyrroline-5-carboxylate + H+ + H2O | cytosol | - | none (spontaneous) | -
Pyrroline-5-carboxylate reductase | 1-Pyrroline-5-carboxylate + 2 H+ + Nicotinamide adenine dinucleotide phosphate - reduced => Nicotinamide adenine dinucleotide phosphate + L-Proline | cytosol | 1.5.1.2 | WP_044495260.1 | -
Pyrroline-5-carboxylate reductase(nadh) | 1-Pyrroline-5-carboxylate + 2 H+ + Nicotinamide adenine dinucleotide - reduced => Nicotinamide adenine dinucleotide + L-Proline | cytosol | 1.5.99.8 | WP_044495260.1 | -
Carbamoyl-phosphate synthase (glutamine-hydrolysing) | 2 ATP + L-Glutamine + H2O + Bicarbonate => 2 ADP + Carbamoyl phosphate + L-Glutamate + 2 H+ + Phosphate | cytosol | 6.3.5.5 | WP_081652525.1 | -
Putrescine Transaminase | 2-Oxoglutarate + Putrescine => 4-Aminobutanal + L-Glutamate | cytosol | 2.6.1.82 | WP_044493686.1 | -
Aminobutyraldehyde dehydrogenase | 4-Aminobutanal + H2O + Nicotinamide adenine dinucleotide => 4-Aminobutanoate + 2 H+ + Nicotinamide adenine dinucleotide - reduced | cytosol | 1.2.1.3 | WP_044494001.1 | -
4-aminobutyrate transaminase | 4-Aminobutanoate + 2-Oxoglutarate => L-Glutamate + Succinic semialdehyde | cytosol | 2.6.1.19 | WP_044493686.1 | -
Succinate-semialdehyde dehydrogenase (NAD) | H2O + Nicotinamide adenine dinucleotide + Succinic semialdehyde => 2 H+ + Nicotinamide adenine dinucleotide - reduced + Succinate | cytosol | 1.2.1.24 | WP_044493684.1 | -
Succinate-semialdehyde dehydrogenase (NADP) | H2O + Nicotinamide adenine dinucleotide phosphate + Succinic semialdehyde => 2 H+ + Nicotinamide adenine dinucleotide phosphate - reduced + Succinate | cytosol | 1.2.1.79 | WP_044493684.1 | -

Genes: WP_044493686.1, WP_044494001.1, WP_044496327.1, WP_044495309.1, WP_044496328.1, WP_044496326.1, WP_044496330.1, WP_044496623.1, WP_044496624.1, WP_081652525.1, WP_044494902.1, WP_044494904.1, WP_044496325.1, WP_044493272.1, WP_049897658.1, WP_044493347.1, WP_044495232.1, WP_044495680.1, WP_044495260.1, WP_044493684.1

Subsystem: Arginine and proline metabolism